Generated from BioCyc Pathway/Genome Database (eriwitt/SBMLComp): L-cysteine biosynthesis VI (reverse transsulfuration)
Organism: an organism or community that the file does not name
5 reactions and 1 gene.
The model file names no subsystems; reactions are grouped by the subsystem or pathway that their identifiers have in BiGG, VMH, KEGG or MetaCyc, so a group may be only a fragment of its pathway.

reaction | equation | compartment | EC | gene rule | PMID
RXN-7605 | S-adenosyl-L-methionine + a demethylated methyl donor → S-adenosyl-L-homocysteine + a methylated methyl donor + H+ | CCO-CYTOSOL | 2.1.1.- | - | -
ADENOSYLHOMOCYSTEINE-NUCLEOSIDASE-RXN: S-Adenosyl-L-homocysteine homocysteinylribohydrolase | S-adenosyl-L-homocysteine + H2O → S-ribosyl-L-homocysteine + adenine | CCO-CYTOSOL | 3.2.2.9 | - | -
RIBOSYLHOMOCYSTEINASE-RXN: S-(5-deoxy-D-ribos-5-yl)-L-homocysteine homocysteine-lyase | S-ribosyl-L-homocysteine → L-homocysteine + autoinducer 2 | CCO-CYTOSOL | 4.4.1.21 | - | -
CYSTATHIONINE-BETA-SYNTHASE-RXN | L-serine + L-homocysteine → L-cystathionine + H2O | CCO-CYTOSOL | 4.2.1.22 | - | -
O-SUCCHOMOSERLYASE-RXN: 4-O-succinyl-L-homoserine:L-cysteine S-(3-amino-3-carboxypropyl)transferase | O-succinyl-L-homoserine + L-cysteine ⇌ L-cystathionine + succinate + H+ | CCO-CYTOSOL | 2.5.1.48 | SFUM_RS13840 | -